Vitamin B6 metabolism - Pseudoalteromonas sp. APM04
KEGG pathway psad00750
Organism: Pseudoalteromonas sp. APM04 (Prokaryotes > Bacteria > other Gammaproteobacteria > Pseudoalteromonas)
Genes are placed on KEGG's reference pathway by orthology. The organism may not use every step.
Only part of this genome's gene assignments is listed here.
Class: Metabolism > Metabolism of cofactors and vitamins

## Reactions
O-Phospho-4-hydroxy-L-threonine => 2-Amino-3-oxo-4-phosphonooxybutyrate. O-Phospho-4-hydroxy-L-threonine + NAD+ <=> 2-Amino-3-oxo-4-phosphonooxybutyrate + NADH + H+ (R05681, EC 1.1.1.262). Catalysed by 4-hydroxythreonine-4-phosphate dehydrogenase: pdxA (MTP24_13695).
2-Amino-3-oxo-4-phosphonooxybutyrate => 3-Amino-2-oxopropyl phosphate. 2-Amino-3-oxo-4-phosphonooxybutyrate <=> 3-Amino-2-oxopropyl phosphate + CO2 (R07406, EC 1.1.1.262). Catalysed by 4-hydroxythreonine-4-phosphate dehydrogenase: pdxA.
